Organism: Saccharomyces cerevisiae
Category: Metabolite Pathway / Metabolic

Steps:
1. Hydrogen Ion + Glycerone phosphate + NADPH => NADP + Glycerol 3-phosphate
2. (2E)-Hexadecenoyl-CoA + Glycerol 3-phosphate => Coenzyme A + 1-palmitoylglycerol 3-phosphate; catalysed by Glycerol-3-phosphate O-acyltransferase (GPT2, SCT1)
3. Palmityl-CoA + 1-palmitoylglycerol 3-phosphate => Coenzyme A + PA(12:0/16:1(11Z)); catalysed by oleoyl-CoA: lysophosphatidate acyltransferase (LOA1, ALE1, TGL4, SLC1, TGL5)
4. Transport: PA(12:0/16:1(11Z)) [Mitochondrial Outer Membrane] => PA(12:0/16:1(11Z)) [Inner Membrane]; transporter: Ups1/Mdm35p heterodimer (UPS1, MDM35)
5. Transport: PA(12:0/16:1(11Z)) [Endoplasmic Reticulum] => PA(12:0/16:1(11Z)) [Mitochondrial Outer Membrane]; transporter: ERMES COMPLEX (MMM1, MDM12, MDM10, MDM34)
6. Cytidine triphosphate + Hydrogen Ion + PA(12:0/16:1(11Z)) => Pyrophosphate + CDP-DG(12:0/16:1(11Z)); catalysed by Phosphatidate cytidylyltransferase (CDS1, TAM41); EC 2.7.7.41
7. Glycerol 3-phosphate + CDP-DG(12:0/16:1(11Z)) => Cytidine monophosphate + PGP(16:0/16:0) + Hydrogen Ion; catalysed by CDP-diacylglycerol--glycerol-3-phosphate 3-phosphatidyltransferase (PGS1); EC 2.7.8.5
8. Water + PGP(16:0/16:0) => PG(16:0/16:0) + Phosphate; catalysed by Phosphatidylglycerophosphatase GEP4, mitochondrial (GEP4); EC 3.1.3.27
9. CDP-DG(18:1(9Z)/18:1(9Z)) + PG(16:0/16:0) => Cytidine monophosphate + Hydrogen Ion + CL(12:0/16:1(11Z)/18:1(9Z)/18:1(9Z)); catalysed by Cardiolipin synthase (CMP-forming) (CRD1); EC 2.7.8.41
10. CL(12:0/16:1(11Z)/18:1(9Z)/18:1(9Z)) => CL(12:0/16:1(11Z)/18:1(9Z)/18:1(9Z)) (the change is not specified)
11. CL(12:0/16:1(11Z)/18:1(9Z)/18:1(9Z)) => 1-MLCL(0:0/16:0/16:0/16:0); catalysed by lipase Cldp1 (CENPK1137D_3078)
12. 1-MLCL(0:0/16:0/16:0/16:0) => 2-MLCL(16:0/16:0/16:0/0:0)
13. 2-MLCL(16:0/16:0/16:0/0:0) => 2-MLCL(16:0/16:0/16:0/0:0) (the change is not specified)
14. 2-MLCL(16:0/16:0/16:0/0:0) => CL(12:0/16:1(11Z)/18:1(9Z)/18:1(9Z)); catalysed by transacylase Taz1p (CENPK1137D_1833)

Proteins:
Glycerol-3-phosphate O-acyltransferase 2 (GPT2, P36148); Glycerol-3-phosphate O-acyltransferase 1 (SCT1, P32784); acyl-CoA:lyso-phospholipid acyltransferase (ALE1, Q08548); Probable 1-acyl-sn-glycerol-3-phosphate acyltransferase (SLC1, P33333); Lipase 4 (TGL4, P36165); Lysophosphatidic acid:oleoyl-CoA acyltransferase 1 (LOA1, Q06508); Lipase 5 (TGL5, Q12043); CDP-diacylglycerol--glycerol-3-phosphate 3-phosphatidyltransferase (PGS1, P25578); Phosphatidate cytidylyltransferase, mitochondrial (TAM41, P53230); Phosphatidylglycerophosphatase GEP4, mitochondrial (GEP4, P38812); Protein UPS1, mitochondrial (UPS1, Q05776); Mitochondrial distribution and morphology protein 34 (MDM34, P53083); Phosphatidate cytidylyltransferase (CDS1, P38221); Mitochondrial distribution and morphology protein 35 (MDM35, O60200); Maintenance of mitochondrial morphology protein 1 (MMM1, P41800); Mitochondrial distribution and morphology protein 10 (MDM10, P18409); Mitochondrial distribution and morphology protein 12 (MDM12, Q92328); Cardiolipin synthase (CMP-forming) (CRD1, Q07560); lipase Cldp1 (CENPK1137D_3078, N1P9W4); transacylase Taz1p (CENPK1137D_1833, N1NWI7)

Metabolites:
(2E)-Hexadecenoyl-CoA; 1-MLCL(0:0/16:0/16:0/16:0); 1-palmitoylglycerol 3-phosphate; 2-MLCL(16:0/16:0/16:0/0:0); CDP-DG(12:0/16:1(11Z)); CDP-DG(18:1(9Z)/18:1(9Z)); CL(12:0/16:1(11Z)/18:1(9Z)/18:1(9Z)); Coenzyme A; Cytidine monophosphate; Cytidine triphosphate; Glycerol 3-phosphate; Glycerone phosphate; Hydrogen Ion; NADP; NADPH; PA(12:0/16:1(11Z)); PG(16:0/16:0); PGP(16:0/16:0); Palmityl-CoA; Phosphate; Pyrophosphate; Water

Summary:
The biosynthesis of cardiolipin (CL) begins in the endoplasmic reticulum. Glycerone phosphate interacts with an NADPH resulting in the release of NADP and glycerol 3-phosphate. Glycerol 3-phosphate reacts with glycerol-3-phosphate O-acyltransferase resulting in the release of 1-acyl-sn-glycerol 3-phosphate (lysophosphatidic acid or LysoPA). The resulting compound reacts with an acyl-CoA via lysophosphatidate acyltransferase, resulting in the release of a phosphatidic acid (PA or 1,2-diacyl-sn-glycerol 3-phosphate). Phosphatidic acid is transported to the mitochondrial outer membrane. Once in, it gets transported into the mitochondrial inner membrane. The phosphatidic acid reacts with cytidine triphosphate through a phosphatidate cytidyltransferase resulting in the release of a CDP-diacylglycerol (CDP-DG). The resulting compound reacts with a glycerol 3-phosphate through a CDP-diacylglycerol-glycerol-3-phosphate 3-phosphatidyltransferase resulting in the release of cytidine monophosphate and phosphatidylglycerophosphate (PGP). PGP reacts with phosphatidylglycerophosphatase GEP4 resulting in the release of phosphatidylglycerol (PG). PG reacts with a CDP-DG through a cardiolipin synthase resulting in the release of CL and cytidine monophosphate. Cardiolipin remodelling begins with the removal of an acyl chain to form 1-monolysocardiolipin (1-MLCL) via the lipase Cld1p. This is followed by the enzyme Taz1p transferring an acyl chain from a phospholipid (e.g. phosphatidylcholine) to reform cardiolipin.

References:
PMID 8196651, PMID 7961476, PMID 15210723, PMID 7476212, PMID 8789261, PMID 9169874, PMID 11544256, PMID 8196765, PMID 24374639, PMID 7608137, PMID 1332308, PMID 8972579, PMID 8203164

Pathway: Cardiolipin Biosynthesis CL(12:0/16:1(11Z)/18:1(9Z)/18:1(9Z)) (SMP0006560, PW007358)